Pathway: Secondary bile acid biosynthesis - Campylobacter fetus subsp. fetus 04/554
KEGG pathway cft00121
Organism: Campylobacter fetus subsp. fetus 04/554 (Prokaryotes > Bacteria > Campylobacterota > Campylobacter)
Genes are placed on KEGG's reference pathway by orthology. The organism may not use every step.
Class: Metabolism > Lipid metabolism

## Genes
  CFF04554_0790: short-chain dehydrogenase/reductase [K00076; EC 1.1.1.159]
